Pathway: Glyoxylate and dicarboxylate metabolism - Chlamydia trachomatis G/11074
KEGG pathway ctn00630
Organism: Chlamydia trachomatis G/11074 (Prokaryotes > Bacteria > Chlamydiota > Chlamydia)
Genes are placed on KEGG's reference pathway by orthology. The organism may not use every step.
Class: Metabolism > Carbohydrate metabolism

Reactions:
* Glycine => L-Serine. 5,10-Methylenetetrahydrofolate + Glycine + H2O <=> Tetrahydrofolate + L-Serine (R00945, EC 2.1.2.1). Catalysed by glycine hydroxymethyltransferase: G11074_02240.
* Glycine => Ammonia. Glycine + Tetrahydrofolate + NAD+ <=> 5,10-Methylenetetrahydrofolate + Ammonia + CO2 + NADH + H+ (R01221, EC 1.4.1.27). Catalysed by dihydrolipoyl dehydrogenase: G11074_02930; glycine cleavage system H protein: G11074_01445.
* (S)-Malate <=> Oxaloacetate. (S)-Malate + NAD+ <=> Oxaloacetate + NADH + H+ (R00342, EC 1.1.1.37). Catalysed by malate dehydrogenase: G11074_01945.
